De Novo Triacylglycerol Biosynthesis TG(20:4(5Z,8Z,11Z,14Z)/20:4(8Z,11Z,14Z,17Z)/20:4(8Z,11Z,14Z,17Z)) (SMP0068052, PW069062)

Organism: Mus musculus
Category: Metabolic

Summary
A triglyceride (TG, triacylglycerol, TAG, or triacylglyceride) is an ester derived from glycerol and three fatty acids. Triglycerides are the main constituents of body fat in humans and other animals, as well as vegetable fat. They are also present in the blood to enable the bidirectional transference of adipose fat and blood glucose from the liver, and are a major component of human skin oils (Wikipedia). De novo biosynthesis of triglycerides is also known as the phosphatidic acid pathway, and it is mainly associated with the liver and adipose tissue. All membrane-localized enzymes are coloured dark green in the image. First, dihydroxyacetone phosphate (or glycerone phosphate) from glycolysis is used by the cytosolic enzyme glycerol-3-phosphate dehydrogenase [NAD(+)] to synthesize sn-glycerol 3-phosphate. Second, the mitochondrial outer membrane enzyme glycerol-3-phosphate acyltransferase esterifies an acyl-group to the sn-1 position of sn-glycerol 3-phosphate to form 1-acyl-sn-glycerol 3-phosphate (lysophosphatidic acid or LPA). The next three steps are localized to the endoplasmic reticulum membrane. The enzyme 1-acyl-sn-glycerol-3-phosphate acyltransferase converts LPA into phosphatidic acid (1,2-diacyl-sn-glycerol 3-phosphate) by esterifying an acyl-group to the sn-2 position of the glycerol backbone. Next, magnesium-dependent phosphatidate phosphatase catalyzes the conversion of phosphatidic acid into diacylglycerol. Last, the enzyme diacylglycerol O-acyltransferase synthesizes triacylglycerol from diacylglycerol and a fatty acyl-CoA.

Proteins
Diacylglycerol O-acyltransferase 1 (Dgat1, Q9Z2A7); Glycerol-3-phosphate acyltransferase 1, mitochondrial (Gpam, Q61586); Phosphatidate phosphatase LPIN1 (Lpin1, Q91ZP3); 1-acyl-sn-glycerol-3-phosphate acyltransferase beta (Agpat2, Q8K3K7); Glycerol-3-phosphate dehydrogenase [NAD(+)], cytoplasmic (Gpd1, P13707)

Metabolites
Arachidonyl-CoA; Coenzyme A; DG(20:4(5Z,8Z,11Z,14Z)/20:4(8Z,11Z,14Z,17Z)/0:0); Dihydroxyacetone phosphate; Eicosatetraenoyl-CoA; Glycerol 3-phosphate; Hydrogen Ion; LPA(20:4(5Z,8Z,11Z,14Z)/0:0); NAD; NADH; PA(20:4(5Z,8Z,11Z,14Z)/20:4(8Z,11Z,14Z,17Z)); Phosphate; TG(20:4(5Z,8Z,11Z,14Z)/20:4(8Z,11Z,14Z,17Z)/20:4(8Z,11Z,14Z,17Z)); Water

Reactions
1. NADH + Dihydroxyacetone phosphate + Hydrogen Ion => NAD + Glycerol 3-phosphate; catalysed by Glycerol-3-phosphate dehydrogenase [NAD(+)], cytoplasmic (Gpd1)
2. Arachidonyl-CoA + Glycerol 3-phosphate => Coenzyme A + LPA(20:4(5Z,8Z,11Z,14Z)/0:0); catalysed by Glycerol-3-phosphate acyltransferase 1, mitochondrial (Gpam)
3. Transport: LPA(20:4(5Z,8Z,11Z,14Z)/0:0) [Mitochondrial Outer Membrane] => LPA(20:4(5Z,8Z,11Z,14Z)/0:0) [Endoplasmic Reticulum Membrane]
4. LPA(20:4(5Z,8Z,11Z,14Z)/0:0) + Eicosatetraenoyl-CoA => Coenzyme A + PA(20:4(5Z,8Z,11Z,14Z)/20:4(8Z,11Z,14Z,17Z)); catalysed by 1-acyl-sn-glycerol-3-phosphate acyltransferase beta (Agpat2)
5. Water + PA(20:4(5Z,8Z,11Z,14Z)/20:4(8Z,11Z,14Z,17Z)) => DG(20:4(5Z,8Z,11Z,14Z)/20:4(8Z,11Z,14Z,17Z)/0:0) + Phosphate; catalysed by Phosphatidate phosphatase LPIN1 (Lpin1)
6. DG(20:4(5Z,8Z,11Z,14Z)/20:4(8Z,11Z,14Z,17Z)/0:0) + Eicosatetraenoyl-CoA => Coenzyme A + TG(20:4(5Z,8Z,11Z,14Z)/20:4(8Z,11Z,14Z,17Z)/20:4(8Z,11Z,14Z,17Z)); catalysed by Diacylglycerol O-acyltransferase 1 (Dgat1)

Linked pathways
Glycolysis via Dihydroxyacetone phosphate